Histidine metabolism in an organism or community that the file does not name
Subsystem of Model Exported from COBRA Toolbox (emilpaulitz/PCM), a genome-scale metabolic model of an organism or community that the file does not name. It holds 8 reactions and 6 genes.

1. 1-(5-phospho-D-ribosyl)-ATP:diphosphate phospho-alpha-D-ribosyl-transferase (R01071), EC 2.4.2.17
   Diphosphate, Pyrophosphate + 1-(5-Phospho-D-ribosyl)-ATP <-> Adenosine 5-triphosphate + 6 H+, proton + 5-Phosphoribosyl 1-pyrophosphate  (chloroplast)
   Genes: ATBur_0_1G18590 or ATBur_0_1G52120
   Rhea 18473, 18474; KEGG R01071; MetaNetX MNXR153057

2. 5-Amino-2-oxopentanoate:2-oxoglutarate aminotransferase (R03243), EC 2.6.1.9
   alpha-Ketoglutarate, 2-Oxoglutarate + H+, proton + L-Histidinol phosphate <-> Glutamate + 3-(Imidazol-4-yl)-2-oxopropyl phosphate  (chloroplast)
   Genes: ATBur_0_1G64140
   Rhea 23744, 23745; KEGG R03243; MetaNetX MNXR95852

3. L-histidinol-phosphate phosphohydrolase (R03013), EC 3.1.3.15
   H2O, water + L-Histidinol phosphate -> Orthophosphate + 2 H+, proton + L-histidinol  (chloroplast)
   Rhea 14465, 14466; KEGG R03013; MetaNetX MNXR100642

4. D-erythro-1-(Imidazol-4-yl)glycerol 3-phosphate hydro-lyase (R03457), EC 4.2.1.19
   D-erythro-1-(Imidazol-4-yl)glycerol 3-phosphate -> H2O, water + 3-(Imidazol-4-yl)-2-oxopropyl phosphate  (chloroplast)
   Genes: ATBur_0_3G31670 or ATBur_0_4G22170
   Rhea 11040, 11041; KEGG R03457; MetaNetX MNXR100813

5. Phosphoribosyl-ATP pyrophosphohydrolase (R04035), EC 3.6.1.31
   H2O, water + 1-(5-Phospho-D-ribosyl)-ATP -> Diphosphate, Pyrophosphate + 3 H+, proton + Phosphoribosyl-AMP  (chloroplast)
   Rhea 22828, 22829; KEGG R04035; MetaNetX MNXR146121

6. 1-(5-phospho-D-ribosyl)-AMP 1,6-hydrolase (R04037), EC 3.5.4.19
   H2O, water + Phosphoribosyl-AMP -> 5-(5-Phospho-D-ribosylaminoformimino)-1-(5-phosphoribosyl)-imidazole-4-carboxamide  (chloroplast)
   Rhea 20049, 20050; KEGG R04037; MetaNetX MNXR146119

7. N-(5'-phospho-D-ribosylformimino)-5-amino-1- (5''-phospho-D-ribosyl)-4-imidazolecarboxamide ketol-isomerase; (R04640), EC 5.3.1.16
   5-(5-Phospho-D-ribosylaminoformimino)-1-(5-phosphoribosyl)-imidazole-4-carboxamide -> N-(5'-Phospho-D-1'-ribulosylformimino)-5-amino-1-(5''-phospho-D-ribosyl)-4-imidazolecarboxamide  (chloroplast)
   Rhea 15469, 15470; KEGG R04640; MetaNetX MNXR103169

8. 5-[(5-phospho-1-deoxy-D-ribulos-1-ylamino)methylideneamino]-1-(5-phospho-beta-D-ribosyl)imidazole-4-carboxamide D-erythro-1-(imidazol-4-yl)glycerol 3-phosphate-lyase (L-glutamine-hydrolysing; 5-amino-1-(5-phospho-beta-D-ribosyl)imidazole-4-carboxamide-forming) (R04558), EC 4.3.2.10
   Glutamine + N-(5'-Phospho-D-1'-ribulosylformimino)-5-amino-1-(5''-phospho-D-ribosyl)-4-imidazolecarboxamide -> Glutamate + 3 H+, proton + D-erythro-1-(Imidazol-4-yl)glycerol 3-phosphate + 5-amino-1-(5-phospho-D-ribosyl)imidazole-4-carboxamide  (chloroplast)
   Genes: ATBur_0_4G34050
   Rhea 24793, 24794; KEGG R04558; MetaNetX MNXR188249

Genes: ATBur_0_1G18590, ATBur_0_1G52120, ATBur_0_1G64140, ATBur_0_3G31670, ATBur_0_4G22170, ATBur_0_4G34050